# Cardiolipin Biosynthesis CL(15:0/18:2(9Z,12Z)/20:4(8Z,11Z,14Z,17Z)/22:1(13Z)) (SMP0098136, PW099159)

Organism: Drosophila melanogaster
Category: Metabolite Pathway / Metabolic

## Summary
Cardiolipin (CL) is an important component of the inner mitochondrial membrane where it constitutes about 20% of the total lipid composition. It is essential for the optimal function of numerous enzymes that are involved in mitochondrial energy metabolism (Wikipedia). Cardiolipin biosynthesis occurs mainly in the mitochondria, but there also exists an alternative synthesis route for CDP-diacylglycerol that takes place in the endoplasmic reticulum. This second route may supplement this pathway. All membrane-localized enzymes are coloured dark green in the image. First, dihydroxyacetone phosphate (or glycerone phosphate) from glycolysis is used by the cytosolic enzyme glycerol-3-phosphate dehydrogenase [NAD(+)] to synthesize sn-glycerol 3-phosphate. Second, the mitochondrial outer membrane enzyme glycerol-3-phosphate acyltransferase esterifies an acyl-group to the sn-1 position of sn-glycerol 3-phosphate to form 1-acyl-sn-glycerol 3-phosphate (lysophosphatidic acid or LPA). Third, the enzyme 1-acyl-sn-glycerol-3-phosphate acyltransferase converts LPA into phosphatidic acid (PA or 1,2-diacyl-sn-glycerol 3-phosphate) by esterifying an acyl-group to the sn-2 position of the glycerol backbone. PA is then transferred to the inner mitochondrial membrane to continue cardiolipin synthesis. Fourth, magnesium-dependent phosphatidate cytidylyltransferase catalyzes the conversion of PA into CDP-diacylglycerol. Fifth, CDP-diacylglycerol--glycerol-3-phosphate 3-phosphatidyltransferase synthesizes phosphatidylglycerophosphate (PGP). Sixth, phosphatidylglycerophosphatase and protein-tyrosine phosphatase dephosphorylates PGP to form phosphatidylglycerol (PG). Last, cardiolipin synthase catalyzes the synthesis of cardiolipin by transferring a phosphatidyl group from a second CDP-diacylglycerol to PG. It requires a divalent metal cation cofactor.

## Proteins
Phosphatidate cytidylyltransferase (CdsA-RA, B6IDT4); BcDNA.GH07066 (mino, Q9Y137); 1-acyl-sn-glycerol-3-phosphate acyltransferase (Agpat1, Q9VYJ4); Glycerol-3-phosphate dehydrogenase [NAD(+)], cytoplasmic (Gpdh, Q9VML0); CDP-diacylglycerol--glycerol-3-phosphate 3-phosphatidyltransferase (PL D, Q9VE36); Phosphatidylglycerophosphatase and protein-tyrosine phosphatase 1 (PTPMT1, Q9VCI6); Probable cardiolipin synthase (CMP-forming) (CLS, Q9VBN4)

## Metabolites
CDP-DG(15:0/18:2(9Z,12Z)); CDP-DG(20:4(8Z,11Z,14Z,17Z)/22:1(13Z)); CL(15:0/18:2(9Z,12Z)/20:4(8Z,11Z,14Z,17Z)/22:1(13Z)); Coenzyme A; Cytidine monophosphate; Cytidine triphosphate; Dihydroxyacetone phosphate; Glycerol 3-phosphate; Hydrogen Ion; LPA(15:0/0:0); Linoleoyl-CoA; NAD; NADH; PA(15:0/18:2(9Z,12Z)); PG(15:0/18:2(9Z,12Z)); PGP(15:0/18:2(9Z,12Z)); Pentadecanoyl-CoA; Phosphate; Pyrophosphate; Water

## Reactions
1. NADH + Dihydroxyacetone phosphate + Hydrogen Ion => NAD + Glycerol 3-phosphate; enzyme: Glycerol-3-phosphate dehydrogenase [NAD(+)], cytoplasmic (Gpdh)
2. Pentadecanoyl-CoA + Glycerol 3-phosphate => Coenzyme A + LPA(15:0/0:0); enzyme: BcDNA.GH07066 (mino)
3. Linoleoyl-CoA + LPA(15:0/0:0) => Coenzyme A + PA(15:0/18:2(9Z,12Z)); enzyme: 1-acyl-sn-glycerol-3-phosphate acyltransferase (Agpat1)
4. Transport: PA(15:0/18:2(9Z,12Z)) [Mitochondrial Outer Membrane] => PA(15:0/18:2(9Z,12Z)) [Mitochondrial Inner Membrane]
5. PA(15:0/18:2(9Z,12Z)) + Cytidine triphosphate => CDP-DG(15:0/18:2(9Z,12Z)) + Pyrophosphate; enzyme: Phosphatidate cytidylyltransferase (CdsA-RA); EC 2.7.7.41
6. CDP-DG(15:0/18:2(9Z,12Z)) + Glycerol 3-phosphate => Cytidine monophosphate + PGP(15:0/18:2(9Z,12Z)); enzyme: CDP-diacylglycerol--glycerol-3-phosphate 3-phosphatidyltransferase (PL D); EC 2.7.8.5
7. Water + PGP(15:0/18:2(9Z,12Z)) => PG(15:0/18:2(9Z,12Z)) + Phosphate; enzyme: Phosphatidylglycerophosphatase and protein-tyrosine phosphatase 1 (PTPMT1)
8. CDP-DG(20:4(8Z,11Z,14Z,17Z)/22:1(13Z)) + PG(15:0/18:2(9Z,12Z)) => Cytidine monophosphate + CL(15:0/18:2(9Z,12Z)/20:4(8Z,11Z,14Z,17Z)/22:1(13Z)); enzyme: Probable cardiolipin synthase (CMP-forming) (CLS)

## Linked pathways
Glycolysis via Dihydroxyacetone phosphate

## References
PMID 21676256, PMID 22409430, PMID 21985965, PMID 10731132, PMID 12537568, PMID 12537572